Organism: Bos taurus
Category: Metabolic

Description:
A triglyceride (TG, triacylglycerol, TAG, or triacylglyceride) is an ester derived from glycerol and three fatty acids. Triglycerides are the main constituents of body fat in humans and other animals, as well as vegetable fat. They are also present in the blood to enable the bidirectional transference of adipose fat and blood glucose from the liver, and are a major component of human skin oils (Wikipedia). De novo biosynthesis of triglycerides is also known as the phosphatidic acid pathway, and it is mainly associated with the liver and adipose tissue. All membrane-localized enzymes are coloured dark green in the image. First, dihydroxyacetone phosphate (or glycerone phosphate) from glycolysis is used by the cytosolic enzyme glycerol-3-phosphate dehydrogenase [NAD(+)] to synthesize sn-glycerol 3-phosphate. Second, the mitochondrial outer membrane enzyme glycerol-3-phosphate acyltransferase esterifies an acyl-group to the sn-1 position of sn-glycerol 3-phosphate to form 1-acyl-sn-glycerol 3-phosphate (lysophosphatidic acid or LPA). The next three steps are localized to the endoplasmic reticulum membrane. The enzyme 1-acyl-sn-glycerol-3-phosphate acyltransferase converts LPA into phosphatidic acid (1,2-diacyl-sn-glycerol 3-phosphate) by esterifying an acyl-group to the sn-2 position of the glycerol backbone. Next, magnesium-dependent phosphatidate phosphatase catalyzes the conversion of phosphatidic acid into diacylglycerol. Last, the enzyme diacylglycerol O-acyltransferase synthesizes triacylglycerol from diacylglycerol and a fatty acyl-CoA.

Reactions and transport:
1. NADH + Dihydroxyacetone phosphate + Hydrogen Ion => NAD + Glycerol 3-phosphate; enzyme: Glycerol-3-phosphate dehydrogenase [NAD(+)], cytoplasmic (GPD1)
2. Palmitoleyl-CoA + Glycerol 3-phosphate => Coenzyme A + LPA(16:1(9Z)/0:0); enzyme: Dihydroxyacetone phosphate acyltransferase (GNPAT)
3. Transport: LPA(16:1(9Z)/0:0) [Mitochondrial Outer Membrane] => LPA(16:1(9Z)/0:0) [Endoplasmic Reticulum Membrane]
4. Eicosanoyl-CoA + LPA(16:1(9Z)/0:0) => Coenzyme A + PA(16:1(9Z)/20:0); enzyme: 1-acyl-sn-glycerol-3-phosphate acyltransferase alpha (AGPAT1)
5. Water + PA(16:1(9Z)/20:0) => DG(16:1(9Z)/20:0/0:0) + Phosphate; enzyme: Lipin 1 (LPIN1)
6. Gondoyl-CoA + DG(16:1(9Z)/20:0/0:0) => Coenzyme A + TG(16:1(9Z)/20:0/20:1(11Z))[iso6]; enzyme: Diacylglycerol O-acyltransferase 1 (DGAT1)

Linked pathways:
Glycolysis via Dihydroxyacetone phosphate

Proteins:
Glycerol-3-phosphate dehydrogenase [NAD(+)], cytoplasmic (GPD1, Q5EA88); Dihydroxyacetone phosphate acyltransferase (GNPAT, A4IF87); Lipin 1 (LPIN1, E1BPE8); Diacylglycerol O-acyltransferase 1 (DGAT1, Q8MK44); 1-acyl-sn-glycerol-3-phosphate acyltransferase alpha (AGPAT1, Q95JH2)

Metabolites:
Coenzyme A; DG(16:1(9Z)/20:0/0:0); Dihydroxyacetone phosphate; Eicosanoyl-CoA; Glycerol 3-phosphate; Gondoyl-CoA; Hydrogen Ion; LPA(16:1(9Z)/0:0); NAD; NADH; PA(16:1(9Z)/20:0); Palmitoleyl-CoA; Phosphate; TG(16:1(9Z)/20:0/20:1(11Z))[iso6]; Water

Pathway: De Novo Triacylglycerol Biosynthesis TG(16:1(9Z)/20:0/20:1(11Z)) (SMP0074395, PW075411)